One subsystem of Model Exported from COBRA Toolbox (emilpaulitz/PCM), a genome-scale metabolic model of an organism or community that the file does not name: 54 reactions and 24 genes.

1. (S)-malate:NAD+ oxidoreductase (decarboxylating), EC 1.1.1.38, 1.1.1.39
   Malate + NAD+ + 0.448082 prot_standard -> NADH + Pyruvate + CO2, carbon dioxide  (chloroplast)
   Note: Imported from aragem model, gpr from Uniprot

2. RuBisCO, EC 4.1.1.39
   H2O, water + Ribulose 1,5-bisphosphate + CO2, carbon dioxide + 1.14905 prot_G00115 + 3.58774 prot_O03042 -> 2 H+, proton + 2 3-Phosphoglycerate + rubisco carboxylation/oxygenation constraint  (chloroplast)
   Genes: ATJea_1G59840 and AtCg00490

3. (S)-malate:NADP+ oxidoreductase (reversible), EC 1.1.1.82
   NADPH + Oxaloacetate + H+, proton + 0.00736568 prot_G01459 -> NADP+ + Malate  (chloroplast)
   Genes: ATJea_5G57070

4. (S)-malate:NADP+ oxidoreductase, EC 1.1.1.82
   NADP+ + Malate + 0.00736568 prot_G01459 -> NADPH + Oxaloacetate + H+, proton  (chloroplast)
   Genes: ATJea_5G57070

5. phosphate:oxaloacetate carboxy-lyase (adding phosphate;phosphoenolpyruvate-forming), EC 4.1.1.31
   Orthophosphate + Oxaloacetate + H+, proton + 0.448082 prot_standard -> H2O, water + Phosphoenolpyruvate + CO2, carbon dioxide  (chloroplast)
   Note: Imported from aragem model, gpr from Uniprot

6. D-Fructose-1,6-bisphosphate 1-phosphohydrolase, EC 3.1.3.11
   H2O, water + Fructose 1,6-bisphosphate + 4.18022 prot_G00680 -> Orthophosphate + 2 H+, proton + D-Fructose 6-phosphate  (chloroplast)
   Genes: ATJea_3G49520

7. D-glyceraldehyde-3-phosphate:NAD+ oxidoreductase (phosphorylating) (reversible), EC 1.2.1.12, 1.2.1.59
   NADH + H+, proton + 3-Phospho-D-glyceroyl phosphate + 0.140667 prot_G00067 -> Orthophosphate + Glyceraldehyde 3-phosphate + NAD+  (chloroplast)
   Genes: ATJea_1G25070

8. D-glyceraldehyde-3-phosphate aldose-ketose-isomerase, EC 5.3.1.1
   Glyceraldehyde 3-phosphate + 0.00227585 prot_G00592 -> glycerone phosphate  (chloroplast)
   Genes: ATJea_2G21000

9. D-glyceraldehyde-3-phosphate aldose-ketose-isomerase (reversible), EC 5.3.1.1
   glycerone phosphate + 0.00710571 prot_G00592 -> Glyceraldehyde 3-phosphate  (chloroplast)
   Genes: ATJea_2G21000

10. D-glyceraldehyde-3-phosphate:NAD+ oxidoreductase (phosphorylating), EC 1.2.1.12, 1.2.1.59
   Orthophosphate + Glyceraldehyde 3-phosphate + NAD+ + 0.0862292 prot_G00067 -> NADH + H+, proton + 3-Phospho-D-glyceroyl phosphate  (chloroplast)
   Genes: ATJea_1G25070

11. D-glyceraldehyde-3-phosphate:NAD+ oxidoreductase (phosphorylating) (reversible), EC 1.2.1.12, 1.2.1.59
   NADH + H+, proton + 3-Phospho-D-glyceroyl phosphate + 0.140475 prot_G00199 -> Orthophosphate + Glyceraldehyde 3-phosphate + NAD+  (chloroplast)
   Genes: ATJea_1G71640

12. D-glyceraldehyde-3-phosphate:NAD+ oxidoreductase (phosphorylating), EC 1.2.1.12, 1.2.1.59
   Orthophosphate + Glyceraldehyde 3-phosphate + NAD+ + 0.0861111 prot_G00199 -> NADH + H+, proton + 3-Phospho-D-glyceroyl phosphate  (chloroplast)
   Genes: ATJea_1G71640

13. D-glyceraldehyde-3-phosphate:NADP+ oxidoreductase (phosphorylating), EC 1.2.1.13, 1.2.1.59
   NADPH + H+, proton + 3-Phospho-D-glyceroyl phosphate + 0.0234215 prot_G00738 -> NADP+ + Orthophosphate + Glyceraldehyde 3-phosphate  (chloroplast)
   Genes: ATJea_3G35650

14. D-Fructose 6-phosphate:D-glyceraldehyde-3-phosphate glycolaldehyde transferase, EC 2.2.1.1
   D-Fructose 6-phosphate + Glyceraldehyde 3-phosphate + 0.173234 prot_G00635 -> 2 H+, proton + Xylulose 5-phosphate + Erythrose 4-phosphate  (chloroplast)
   Genes: ATJea_2G44300

15. D-glyceraldehyde-3-phosphate:NADP+ oxidoreductase (phosphorylating), EC 1.2.1.13, 1.2.1.59
   NADPH + H+, proton + 3-Phospho-D-glyceroyl phosphate + 0.0236224 prot_G00158 + 0.0262377 prot_G00224 -> NADP+ + Orthophosphate + Glyceraldehyde 3-phosphate  (chloroplast)
   Genes: ATJea_1G21800 and ATJea_1G41980

16. D-Fructose 6-phosphate:D-glyceraldehyde-3-phosphate glycolaldehyde transferase, EC 2.2.1.1
   D-Fructose 6-phosphate + Glyceraldehyde 3-phosphate + 0.173354 prot_G00886 -> 2 H+, proton + Xylulose 5-phosphate + Erythrose 4-phosphate  (chloroplast)
   Genes: ATJea_3G55870

17. D-glyceraldehyde-3-phosphate:NADP+ oxidoreductase (phosphorylating), EC 1.2.1.13, 1.2.1.59
   NADPH + H+, proton + 3-Phospho-D-glyceroyl phosphate + 0.0236224 prot_G00158 + 0.0234215 prot_G00738 -> NADP+ + Orthophosphate + Glyceraldehyde 3-phosphate  (chloroplast)
   Genes: ATJea_1G21800 and ATJea_3G35650

18. D-fructose-1,6-bisphosphate D-glyceraldehyde-3-phosphate-lyase (glycerone-phosphate-forming) (reversible), EC 4.1.2.13
   4 H+, proton + glycerone phosphate + Glyceraldehyde 3-phosphate + 1.22417 prot_G00566 -> Fructose 1,6-bisphosphate  (chloroplast)
   Genes: ATJea_2G10100

19. D-fructose-1,6-bisphosphate D-glyceraldehyde-3-phosphate-lyase (glycerone-phosphate-forming), EC 4.1.2.13
   Fructose 1,6-bisphosphate + 0.151835 prot_G00566 -> 4 H+, proton + glycerone phosphate + Glyceraldehyde 3-phosphate  (chloroplast)
   Genes: ATJea_2G10100

20. D-glyceraldehyde-3-phosphate:NADP+ oxidoreductase (phosphorylating), EC 1.2.1.13, 1.2.1.59
   NADPH + H+, proton + 3-Phospho-D-glyceroyl phosphate + 0.0262377 prot_G00224 + 0.0234215 prot_G00738 -> NADP+ + Orthophosphate + Glyceraldehyde 3-phosphate  (chloroplast)
   Genes: ATJea_1G41980 and ATJea_3G35650

21. D-fructose-1,6-bisphosphate D-glyceraldehyde-3-phosphate-lyase (glycerone-phosphate-forming) (reversible), EC 4.1.2.13
   4 H+, proton + glycerone phosphate + Glyceraldehyde 3-phosphate + 1.24014 prot_G00576 -> Fructose 1,6-bisphosphate  (chloroplast)
   Genes: ATJea_2G21170

22. D-fructose-1,6-bisphosphate D-glyceraldehyde-3-phosphate-lyase (glycerone-phosphate-forming), EC 4.1.2.13
   Fructose 1,6-bisphosphate + 0.153816 prot_G00576 -> 4 H+, proton + glycerone phosphate + Glyceraldehyde 3-phosphate  (chloroplast)
   Genes: ATJea_2G21170

23. D-Fructose 6-phosphate:D-glyceraldehyde-3-phosphate glycolaldehyde transferase (reversible), EC 2.2.1.1
   2 H+, proton + Xylulose 5-phosphate + Erythrose 4-phosphate + 0.173234 prot_G00635 -> D-Fructose 6-phosphate + Glyceraldehyde 3-phosphate  (chloroplast)
   Genes: ATJea_2G44300

24. D-fructose-1,6-bisphosphate D-glyceraldehyde-3-phosphate-lyase (glycerone-phosphate-forming) (reversible), EC 4.1.2.13
   4 H+, proton + glycerone phosphate + Glyceraldehyde 3-phosphate + 1.24274 prot_G01189 -> Fructose 1,6-bisphosphate  (chloroplast)
   Genes: ATJea_4G45850

25. D-fructose-1,6-bisphosphate D-glyceraldehyde-3-phosphate-lyase (glycerone-phosphate-forming), EC 4.1.2.13
   Fructose 1,6-bisphosphate + 0.154139 prot_G01189 -> 4 H+, proton + glycerone phosphate + Glyceraldehyde 3-phosphate  (chloroplast)
   Genes: ATJea_4G45850

26. D-Fructose 6-phosphate:D-glyceraldehyde-3-phosphate glycolaldehyde transferase (reversible), EC 2.2.1.1
   2 H+, proton + Xylulose 5-phosphate + Erythrose 4-phosphate + 0.173354 prot_G00886 -> D-Fructose 6-phosphate + Glyceraldehyde 3-phosphate  (chloroplast)
   Genes: ATJea_3G55870

27. D-xylulose-5-phosphate:thiamin diphosphate glycolaldehydetransferase; (reversible), EC 2.2.1.1
   Glyceraldehyde 3-phosphate + alpha,beta-Dihydroxyethyl-TPP + 0.173234 prot_G00635 -> ThPP, Thiamine pyrophosphate + 2 H+, proton + Xylulose 5-phosphate  (chloroplast)
   Genes: ATJea_2G44300

28. D-xylulose-5-phosphate:thiamin diphosphate glycolaldehydetransferase;, EC 2.2.1.1
   ThPP, Thiamine pyrophosphate + 2 H+, proton + Xylulose 5-phosphate + 0.173234 prot_G00635 -> Glyceraldehyde 3-phosphate + alpha,beta-Dihydroxyethyl-TPP  (chloroplast)
   Genes: ATJea_2G44300

29. D-xylulose-5-phosphate:thiamin diphosphate glycolaldehydetransferase; (reversible), EC 2.2.1.1
   Glyceraldehyde 3-phosphate + alpha,beta-Dihydroxyethyl-TPP + 0.173354 prot_G00886 -> ThPP, Thiamine pyrophosphate + 2 H+, proton + Xylulose 5-phosphate  (chloroplast)
   Genes: ATJea_3G55870

30. D-xylulose-5-phosphate:thiamin diphosphate glycolaldehydetransferase;, EC 2.2.1.1
   ThPP, Thiamine pyrophosphate + 2 H+, proton + Xylulose 5-phosphate + 0.173354 prot_G00886 -> Glyceraldehyde 3-phosphate + alpha,beta-Dihydroxyethyl-TPP  (chloroplast)
   Genes: ATJea_3G55870

31. D-sedoheptulose-7-phosphate:thiamin diphosphate glycolaldehydetransferase (reversible), EC 2.2.1.1
   D-Ribose 5-phosphate + alpha,beta-Dihydroxyethyl-TPP + 0.173234 prot_G00635 -> ThPP, Thiamine pyrophosphate + 2 H+, proton + Sedoheptulose 7-phosphate  (chloroplast)
   Genes: ATJea_2G44300

32. D-sedoheptulose-7-phosphate:thiamin diphosphate glycolaldehydetransferase, EC 2.2.1.1
   ThPP, Thiamine pyrophosphate + 2 H+, proton + Sedoheptulose 7-phosphate + 0.173234 prot_G00635 -> D-Ribose 5-phosphate + alpha,beta-Dihydroxyethyl-TPP  (chloroplast)
   Genes: ATJea_2G44300

33. D-ribose-5-phosphate aldose-ketose-isomerase, EC 5.3.1.6
   D-Ribose 5-phosphate + 0.000129957 prot_G00932 -> Ribulose 5-phosphate  (chloroplast)
   Genes: ATJea_3G13920

34. D-ribose-5-phosphate aldose-ketose-isomerase (reversible), EC 5.3.1.6
   Ribulose 5-phosphate + 0.00196447 prot_G00932 -> D-Ribose 5-phosphate  (chloroplast)
   Genes: ATJea_3G13920

35. D-sedoheptulose-7-phosphate:thiamin diphosphate glycolaldehydetransferase (reversible), EC 2.2.1.1
   D-Ribose 5-phosphate + alpha,beta-Dihydroxyethyl-TPP + 0.173354 prot_G00886 -> ThPP, Thiamine pyrophosphate + 2 H+, proton + Sedoheptulose 7-phosphate  (chloroplast)
   Genes: ATJea_3G55870

36. D-sedoheptulose-7-phosphate:thiamin diphosphate glycolaldehydetransferase, EC 2.2.1.1
   ThPP, Thiamine pyrophosphate + 2 H+, proton + Sedoheptulose 7-phosphate + 0.173354 prot_G00886 -> D-Ribose 5-phosphate + alpha,beta-Dihydroxyethyl-TPP  (chloroplast)
   Genes: ATJea_3G55870

37. Ru5P kinase, EC 2.7.1.19
   Adenosine 5-triphosphate + Ribulose 5-phosphate + 0.0168559 prot_G00212 -> Adenosine 5-diphosphate + H+, proton + Ribulose 1,5-bisphosphate  (chloroplast)
   Genes: ATJea_1G38550

38. ATP:3-phospho-D-glycerate 1-phosphotransferase (reversible), EC 2.7.2.3
   Adenosine 5-diphosphate + 3-Phospho-D-glyceroyl phosphate + 0.00435667 prot_G00167 -> Adenosine 5-triphosphate + 3-Phosphoglycerate  (chloroplast)
   Genes: ATJea_1G50830

39. ATP:3-phospho-D-glycerate 1-phosphotransferase, EC 2.7.2.3
   Adenosine 5-triphosphate + 3-Phosphoglycerate + 0.135432 prot_G00167 -> Adenosine 5-diphosphate + 3-Phospho-D-glyceroyl phosphate  (chloroplast)
   Genes: ATJea_1G50830

40. ATP:3-phospho-D-glycerate 1-phosphotransferase (reversible), EC 2.7.2.3
   Adenosine 5-diphosphate + 3-Phospho-D-glyceroyl phosphate + 0.00436922 prot_G00724 -> Adenosine 5-triphosphate + 3-Phosphoglycerate  (chloroplast)
   Genes: ATJea_3G21640

41. ATP:3-phospho-D-glycerate 1-phosphotransferase, EC 2.7.2.3
   Adenosine 5-triphosphate + 3-Phosphoglycerate + 0.135823 prot_G00724 -> Adenosine 5-diphosphate + 3-Phospho-D-glyceroyl phosphate  (chloroplast)
   Genes: ATJea_3G21640

42. RuBisCO, EC 4.1.1.39
   H2O, water + Ribulose 1,5-bisphosphate + CO2, carbon dioxide + 1.15244 prot_G01492 + 3.58774 prot_O03042 -> 2 H+, proton + 2 3-Phosphoglycerate + rubisco carboxylation/oxygenation constraint  (chloroplast)
   Genes: ATJea_5G38140 and AtCg00490

43. RuBisCO, EC 4.1.1.39
   H2O, water + Ribulose 1,5-bisphosphate + CO2, carbon dioxide + 1.15257 prot_G01561 + 3.58774 prot_O03042 -> 2 H+, proton + 2 3-Phosphoglycerate + rubisco carboxylation/oxygenation constraint  (chloroplast)
   Genes: ATJea_5G38150 and AtCg00490

44. sedoheptulose 1,7-bisphosphate D-glyceraldehyde-3-phosphate-lyase (reversible), EC 4.1.2.13
   glycerone phosphate + Erythrose 4-phosphate + 1.22417 prot_G00566 -> Sedoheptulose 1,7-bisphosphate  (chloroplast)
   Genes: ATJea_2G10100

45. sedoheptulose 1,7-bisphosphate D-glyceraldehyde-3-phosphate-lyase, EC 4.1.2.13
   Sedoheptulose 1,7-bisphosphate + 3264.44 prot_G00566 -> glycerone phosphate + Erythrose 4-phosphate  (chloroplast)
   Genes: ATJea_2G10100

46. sedoheptulose 1,7-bisphosphate D-glyceraldehyde-3-phosphate-lyase (reversible), EC 4.1.2.13
   glycerone phosphate + Erythrose 4-phosphate + 1.24014 prot_G00576 -> Sedoheptulose 1,7-bisphosphate  (chloroplast)
   Genes: ATJea_2G21170

47. sedoheptulose 1,7-bisphosphate D-glyceraldehyde-3-phosphate-lyase, EC 4.1.2.13
   Sedoheptulose 1,7-bisphosphate + 3307.04 prot_G00576 -> glycerone phosphate + Erythrose 4-phosphate  (chloroplast)
   Genes: ATJea_2G21170

48. sedoheptulose 1,7-bisphosphate D-glyceraldehyde-3-phosphate-lyase (reversible), EC 4.1.2.13
   glycerone phosphate + Erythrose 4-phosphate + 1.24274 prot_G01189 -> Sedoheptulose 1,7-bisphosphate  (chloroplast)
   Genes: ATJea_4G45850

49. sedoheptulose 1,7-bisphosphate D-glyceraldehyde-3-phosphate-lyase, EC 4.1.2.13
   Sedoheptulose 1,7-bisphosphate + 3313.98 prot_G01189 -> glycerone phosphate + Erythrose 4-phosphate  (chloroplast)
   Genes: ATJea_4G45850

50. Sedoheptulose 1,7-bisphosphate 1-phosphohydrolase, EC 3.1.3.11, 3.1.3.37
   H2O, water + Sedoheptulose 1,7-bisphosphate + 2.33294 prot_G00826 -> Orthophosphate + Sedoheptulose 7-phosphate  (chloroplast)
   Genes: ATJea_3G51260

51. L-Aspartate:2-oxoglutarate aminotransferase (reversible), EC 2.6.1.1
   Glutamate + Oxaloacetate + 0.0205236 prot_G00540 -> alpha-Ketoglutarate, 2-Oxoglutarate + Aspartate  (chloroplast)
   Genes: ATJea_2G21950

52. L-Aspartate:2-oxoglutarate aminotransferase, EC 2.6.1.1
   alpha-Ketoglutarate, 2-Oxoglutarate + Aspartate + 0.0205236 prot_G00540 -> Glutamate + Oxaloacetate  (chloroplast)
   Genes: ATJea_2G21950

53. L-Aspartate:2-oxoglutarate aminotransferase (reversible), EC 2.6.1.1
   Glutamate + Oxaloacetate + 0.0206185 prot_G00962 -> alpha-Ketoglutarate, 2-Oxoglutarate + Aspartate  (chloroplast)
   Genes: ATJea_4G38860

54. L-Aspartate:2-oxoglutarate aminotransferase, EC 2.6.1.1
   alpha-Ketoglutarate, 2-Oxoglutarate + Aspartate + 0.0206185 prot_G00962 -> Glutamate + Oxaloacetate  (chloroplast)
   Genes: ATJea_4G38860

Subsystem: Calvin-Benson cycle